Cardiolipin Biosynthesis CL(i-12:0/a-25:0/a-13:0/i-21:0) (SMP0050770, PW051678)

Organism: Homo sapiens
Category: Disease

Description
Cardiolipin (CL) is an important component of the inner mitochondrial membrane where it constitutes about 20% of the total lipid composition. It is essential for the optimal function of numerous enzymes that are involved in mitochondrial energy metabolism. (Wikipedia) Cardiolipin biosynthesis occurs mainly in the mitochondria, but there also exists an alternative synthesis route for CDP-diacylglycerol that takes place in the endoplasmic reticulum. This second route may supplement this pathway. All membrane-localized enzymes are coloured dark green in the image. First, dihydroxyacetone phosphate (or glycerone phosphate) from glycolysis is used by the cytosolic enzyme glycerol-3-phosphate dehydrogenase [NAD(+)] to synthesize sn-glycerol 3-phosphate. Second, the mitochondrial outer membrane enzyme glycerol-3-phosphate acyltransferase esterifies an acyl-group to the sn-1 position of sn-glycerol 3-phosphate to form 1-acyl-sn-glycerol 3-phosphate (lysophosphatidic acid or LPA). Third, the enzyme 1-acyl-sn-glycerol-3-phosphate acyltransferase converts LPA into phosphatidic acid (PA or 1,2-diacyl-sn-glycerol 3-phosphate) by esterifying an acyl-group to the sn-2 position of the glycerol backbone. PA is then transferred to the inner mitochondrial membrane to continue cardiolipin synthesis. Fourth, magnesium-dependent phosphatidate cytidylyltransferase catalyzes the conversion of PA into CDP-diacylglycerol. Fifth, CDP-diacylglycerol--glycerol-3-phosphate 3-phosphatidyltransferase synthesizes phosphatidylglycerophosphate (PGP). Sixth, phosphatidylglycerophosphatase and protein-tyrosine phosphatase dephosphorylates PGP to form phosphatidylglycerol (PG). Last, cardiolipin synthase catalyzes the synthesis of cardiolipin by transferring a phosphatidyl group from a second CDP-diacylglycerol to PG. It requires a divalent metal cation cofactor. Newly synthesized cardiolipins undergo remodeling, a process carried out by the enzyme tafazzin. A mutated tafazzin gene disrupts this post-synthetic remodeling and causes Barth syndrome (BTHS), an X-linked human disease (PMID: 16973164). BTHS patients seem to lack acyl specificity and consequently, many potential cardiolipin species can exist (PMID: 16226238).

Reactions
1. NADH + Dihydroxyacetone phosphate + Hydrogen Ion => NAD + Glycerol 3-phosphate; enzyme: Glycerol-3-phosphate dehydrogenase [NAD(+)], cytoplasmic (GPD1)
2. Isododecanoyl-CoA + Glycerol 3-phosphate => Coenzyme A + LPA(i-12:0/0:0); enzyme: Glycerol-3-phosphate acyltransferase 1, mitochondrial (GPAM)
3. LPA(i-12:0/0:0) + Anteisopentacosanoyl-CoA => Coenzyme A + PA(i-12:0/a-25:0); enzyme: 1-acyl-sn-glycerol-3-phosphate acyltransferase epsilon (AGPAT5)
4. PA(i-12:0/a-25:0) + Cytidine triphosphate => CDP-DG(i-12:0/a-25:0) + Pyrophosphate; enzyme: Phosphatidate cytidylyltransferase 2 (CDS2); EC 2.7.7.41
5. CDP-DG(i-12:0/a-25:0) + Glycerol 3-phosphate => Cytidine monophosphate + PGP(i-12:0/a-25:0); enzyme: CDP-diacylglycerol--glycerol-3-phosphate 3-phosphatidyltransferase, mitochondrial (PGS1); EC 2.7.8.5
6. Water + PGP(i-12:0/a-25:0) => PG(i-12:0/a-25:0) + Phosphate; enzyme: Phosphatidylglycerophosphatase and protein-tyrosine phosphatase 1 (PTPMT1)
7. PG(i-12:0/a-25:0) + CDP-DG(a-13:0/i-21:0) => Cytidine monophosphate + CL(i-12:0/a-25:0/a-13:0/i-21:0); enzyme: Cardiolipin synthase (CRLS1)

Linked pathways
Glycolysis via Dihydroxyacetone phosphate

Proteins
Phosphatidate cytidylyltransferase 2 (CDS2, O95674); Cardiolipin synthase (CRLS1, Q9UJA2); CDP-diacylglycerol--glycerol-3-phosphate 3-phosphatidyltransferase, mitochondrial (PGS1, Q32NB8); Glycerol-3-phosphate acyltransferase 1, mitochondrial (GPAM, Q9HCL2); Glycerol-3-phosphate dehydrogenase [NAD(+)], cytoplasmic (GPD1, P21695); Phosphatidylglycerophosphatase and protein-tyrosine phosphatase 1 (PTPMT1, Q8WUK0); 1-acyl-sn-glycerol-3-phosphate acyltransferase epsilon (AGPAT5, Q9NUQ2)

Metabolites
Anteisopentacosanoyl-CoA; CDP-DG(a-13:0/i-21:0); CDP-DG(i-12:0/a-25:0); CL(i-12:0/a-25:0/a-13:0/i-21:0); Coenzyme A; Cytidine monophosphate; Cytidine triphosphate; Dihydroxyacetone phosphate; Glycerol 3-phosphate; Hydrogen Ion; Isododecanoyl-CoA; LPA(i-12:0/0:0); NAD; NADH; PA(i-12:0/a-25:0); PG(i-12:0/a-25:0); PGP(i-12:0/a-25:0); Phosphate; Pyrophosphate; Water

References
PMID 16678169, PMID 21173190, PMID 22409430, PMID 18238778, PMID 16460752, PMID 24549054, PMID 7772607, PMID 14702039, PMID 17974005